A KEGG organism pathway
Organism: Xanthomonas citri pv. fuscans (Prokaryotes > Bacteria > other Gammaproteobacteria > Xanthomonas)
Projected from a reference pathway through KEGG orthologs, so not all of it need apply to this organism.

## Reactions
* L-Aspartate => 4-Phospho-L-aspartate. ATP + L-Aspartate <=> ADP + 4-Phospho-L-aspartate (R00480, EC 2.7.2.4). Catalysed by bifunctional aspartokinase / homoserine dehydrogenase 1: thrA (XFF4834R_chr19650); bifunctional diaminopimelate decarboxylase / aspartate kinase: lysA (XFF4834R_chr17280).
* Sulfate => Adenylyl sulfate. ATP + Sulfate <=> Diphosphate + Adenylyl sulfate (R00529, EC 2.7.7.4). Catalysed by bifunctional enzyme CysN/CysC: cysN (XFF4834R_chr13210); sulfate adenylyltransferase subunit 2: cysD (XFF4834R_chr13200).
* Pyruvate + L-Aspartate 4-semialdehyde => (2S,4S)-4-Hydroxy-2,3,4,5-tetrahydrodipicolinate. L-Aspartate 4-semialdehyde + Pyruvate <=> (2S,4S)-4-Hydroxy-2,3,4,5-tetrahydrodipicolinate + H2O (R10147, EC 4.3.3.7). Catalysed by 4-hydroxy-tetrahydrodipicolinate synthase: dapA1 (XFF4834R_chr27520).
* (2S,4S)-4-Hydroxy-2,3,4,5-tetrahydrodipicolinate => 2,3,4,5-Tetrahydrodipicolinate. 2,3,4,5-Tetrahydrodipicolinate + NAD+ + H2O <=> (2S,4S)-4-Hydroxy-2,3,4,5-tetrahydrodipicolinate + NADH + H+ (R04198, EC 1.17.1.8). Catalysed by 4-hydroxy-tetrahydrodipicolinate reductase: dapB (XFF4834R_chr20050).
* (2S,4S)-4-Hydroxy-2,3,4,5-tetrahydrodipicolinate => 2,3,4,5-Tetrahydrodipicolinate. 2,3,4,5-Tetrahydrodipicolinate + NADP+ + H2O <=> (2S,4S)-4-Hydroxy-2,3,4,5-tetrahydrodipicolinate + NADPH + H+ (R04199, EC 1.17.1.8). Catalysed by 4-hydroxy-tetrahydrodipicolinate reductase: dapB.

## Other genes on the map
* asd (XFF4834R_chr27200): probable aspartate-semialdehyde dehydrogenase [K00133; EC 1.2.1.11]

This pathway is Monobactam biosynthesis - Xanthomonas citri pv. fuscans.
KEGG pathway xfu00261
Class: Metabolism > Biosynthesis of other secondary metabolites
